Urea cycle in Haemophilus parainfluenzae HK262
Subsystem of AGORA2 Haemophilus parainfluenzae HK262, a genome-scale metabolic model of Haemophilus parainfluenzae HK262, version 2.01. It holds 5 reactions and 7 genes.
Reactions are grouped by the subsystem they have in other AGORA2 strains.

1. L-Glutamate 5-Semialdehyde Dehydratase (Spontaneous)
   L-Glutamate 5-semialdehyde -> 1-Pyrroline-5-carboxylate + H2O + H+  (cytoplasm)

2. Glycine Amidinotransferase, Cytosolic, EC 2.1.4.1
   L-arginine + Glycine <-> guanidinoacetic acid + Ornithine  (cytoplasm)
   Genes: WP_005697398.1 or HMPREF1118_RS08040 or HMPREF1118_RS05535

3. ornithine carbamoyltransferase, EC 2.1.3.3
   Carbamoyl phosphate + Ornithine <-> L-citrulline + H+ + phosphate  (cytoplasm)
   Genes: 1095745.3.1888_21.peg

4. Ornithine Decarboxylase, EC 4.1.1.17
   H+ + Ornithine -> CO2 + Putrescine  (cytoplasm)
   Genes: HMPREF1118_RS00500 or HMPREF1118_RS08615 or WP_005697316.1

5. Spermidine Synthase, EC 2.5.1.16
   S-Adenosylmethioninamine + Putrescine -> 5-Methylthioadenosine + H+ + Spermidine  (cytoplasm)

Genes: WP_005697398.1, HMPREF1118_RS08040, HMPREF1118_RS05535, 1095745.3.1888_21.peg, HMPREF1118_RS00500, HMPREF1118_RS08615, WP_005697316.1